# DNA replication - Xylella fastidiosa subsp. fastidiosa GB514
KEGG pathway xff03030
Organism: Xylella fastidiosa subsp. fastidiosa GB514 (Prokaryotes > Bacteria > other Gammaproteobacteria > Xylella)
Derived from the reference map by orthology, which does not show that the pathway is active here.
Class: Genetic Information Processing > Replication and repair

A complex network of interacting proteins and enzymes is required for DNA replication. Generally, DNA replication follows a multistep enzymatic pathway. At the DNA replication fork, a DNA helicase (DnaB or MCM complex) precedes the DNA synthetic machinery and unwinds the duplex parental DNA in cooperation with the SSB or RPA. On the leading strand, replication occurs continuously in a 5 to 3 direction, whereas on the lagging strand, DNA replication occurs discontinuously by synthesis and joining of short Okazaki fragments. In prokaryotes, the leading strand replication apparatus consists of a DNA polymerase (pol III core), a sliding clamp (beta), and a clamp loader (gamma delta complex). The DNA primase (DnaG) is needed to form RNA primers. Normally, during replication of the lagging-strand DNA template, an RNA primer is removed either by an RNase H or by the 5 to 3 exonuclease activity of DNA pol I, and the DNA ligase joins the Okazaki fragments. In eukaryotes, three DNA polymerases (alpha, delta, and epsilon) have been identified. DNA primase forms a permanent complex with DNA polymerase alpha. PCNA and RFC function as a clamp and a clamp loader. FEN 1 and RNase H1 remove the RNA from the Okazaki fragments and DNA ligase I joins the DNA.

Genes
* XFLM_00105: DNA polymerase III subunit epsilon [K02342; EC 2.7.7.7]
* dnaE (XFLM_06120): DNA polymerase III subunit alpha [K02337; EC 2.7.7.7]
* XFLM_11050: DNA polymerase III subunits gamma and tau [K02343; EC 2.7.7.7]
* XFLM_01690: DNA polymerase III subunit delta' [K02341; EC 2.7.7.7]
* holA (XFLM_00170): DNA polymerase III subunit delta [K02340; EC 2.7.7.7]
* XFLM_05790: DNA polymerase III subunit chi [K02339; EC 2.7.7.7]
* XFLM_05225: DNA polymerase III subunit beta [K02338; EC 2.7.7.7]
* XFLM_02790: replicative DNA helicase [K02314; EC 5.6.2.3]
* dnaG (XFLM_02510): DNA primase [K02316; EC 2.7.7.101]
* XFLM_02265: single-stranded DNA-binding protein [K03111]
* XFLM_08675: single-stranded DNA-binding protein [K03111]
* XFLM_10805: single-stranded DNA-binding protein [K03111]
* rnhA (XFLM_00110): ribonuclease H [K03469; EC 3.1.26.4]
* rnhB (XFLM_07000): ribonuclease HII [K03470; EC 3.1.26.4]
* XFLM_07370: DNA polymerase I [K02335; EC 2.7.7.7]
* ligA (XFLM_04195): NAD-dependent DNA ligase LigA [K01972; EC 6.5.1.2]
